Pathway: Degradation of aromatic compounds - Streptococcus hillyeri
KEGG pathway shil01220
Organism: Streptococcus hillyeri (Prokaryotes > Bacteria > Bacilli > Streptococcus)
Derived from the reference map by orthology, which does not show that the pathway is active here.
Only part of this genome's gene assignments is listed here.
Class: Pathway map

## Reactions
Acetaldehyde => Acetyl-CoA. Acetaldehyde + CoA + NAD+ <=> Acetyl-CoA + NADH + H+ (R00228, EC 1.2.1.10). Catalysed by acetaldehyde dehydrogenase / alcohol dehydrogenase: adhE (AB6M99_00360).
1-Hydroxymethylnaphthalene => 1-Naphthaldehyde. 1-Hydroxymethylnaphthalene + NAD+ <=> 1-Naphthaldehyde + NADH + H+ (R06917, EC 1.1.1.1). Catalysed by acetaldehyde dehydrogenase / alcohol dehydrogenase: adhE.
(2-Naphthyl)methanol => 2-Naphthaldehyde. (2-Naphthyl)methanol + NAD+ <=> 2-Naphthaldehyde + NADH + H+ (R06927, EC 1.1.1.1). Catalysed by acetaldehyde dehydrogenase / alcohol dehydrogenase: adhE.
